One subsystem of bin38.mdl (vicru93/Community-scale-metabolic-modelling-in-AD), a genome-scale metabolic model of an organism or community that the file does not name: 19 reactions and 34 genes.
The model file names no subsystems; reactions are grouped by the subsystem or pathway that their identifiers have in BiGG, VMH, KEGG or MetaCyc, so a group may be only a fragment of its pathway.

reaction | equation | compartment | EC | gene rule | PMID
acetyl-CoA:L-serine O-acetyltransferase | Acetyl-CoA + L-Serine → CoA + O-Acetyl-L-serine | cytosol | 2.3.1.30 | bin38.fa_assembly.RAST.CDS.2446 and bin38.fa_assembly.RAST.CDS.2446_mRNA | -
O3-acetyl-L-serine:hydrogen-sulfide 2-amino-2-carboxyethyltransferase | H2S + O-Acetyl-L-serine → Acetate + L-Cysteine | cytosol | 2.5.1.65, 2.5.1.47 | bin38.fa_assembly.RAST.CDS.1418 and bin38.fa_assembly.RAST.CDS.341 and bin38.fa_assembly.RAST.CDS.1418_mRNA and bin38.fa_assembly.RAST.CDS.341_mRNA | -
L-Cysteine hydrogen-sulfide-lyase (deaminating; pyruvate-forming) | H2O + L-Cysteine → NH3 + Pyruvate + H+ + H2S | cytosol | 4.1.99.1, 4.4.1.28, 4.4.1.1, 4.4.1.8 | bin38.fa_assembly.RAST.CDS.381 and bin38.fa_assembly.RAST.CDS.381_mRNA | -
O4-succinyl-L-homoserine:hydrogen sulfide S-(3-amino-3-carboxypropyl)transferase | H2S + O-Succinyl-L-homoserine → Succinate + Homocysteine | cytosol | 2.5.1.-, 2.5.1.48 | bin38.fa_assembly.RAST.CDS.661 and bin38.fa_assembly.RAST.CDS.2706 | -
5-Methyltetrahydrofolate:L-homocysteine S-methyltransferase | Homocysteine + 5-Methyltetrahydrofolate ⇌ L-Methionine + Tetrahydrofolate | cytosol | 2.1.1.13 | bin38.fa_assembly.RAST.CDS.1617 and bin38.fa_assembly.RAST.CDS.1617_mRNA | -
ATP:L-methionine S-adenosyltransferase | H2O + ATP + L-Methionine → Phosphate + PPi + S-Adenosyl-L-methionine + H+ | cytosol | 2.5.1.6 | bin38.fa_assembly.RAST.CDS.1084 and bin38.fa_assembly.RAST.CDS.1084_mRNA | -
S-adenosyl-L-methionine carboxy-lyase [(5-deoxy-5-adenosyl)(3-aminopropyl)methylsulfonium-forming] | S-Adenosyl-L-methionine + H+ → CO2 + S-Adenosylmethioninamine | cytosol | 4.1.1.50 | bin38.fa_assembly.RAST.CDS.350 | -
S-Adenosylmethioninamine:putrescine 3-aminopropyltransferase | Putrescine + S-Adenosylmethioninamine → H+ + 5-Methylthioadenosine + Spermidine | cytosol | 2.5.1.16 | bin38.fa_assembly.RAST.CDS.1544 and bin38.fa_assembly.RAST.CDS.1544_mRNA | -
S-methyl-5'-thioadenosine:phosphate S-methyl-5-thio-alpha-D-ribosyl-transferase | Phosphate + 5-Methylthioadenosine ⇌ Adenine + methylthioribose-1-phosphate | cytosol | 2.4.2.28 | bin38.fa_assembly.RAST.CDS.488_mRNA and bin38.fa_assembly.RAST.CDS.488 | -
5-Methylthio-5-deoxy-D-ribose-1-phosphate ketol-isomerase | methylthioribose-1-phosphate ⇌ methylthioribulose-1-phosphate | cytosol | 5.3.1.23 | bin38.fa_assembly.RAST.CDS.2696 and bin38.fa_assembly.RAST.CDS.2696_mRNA | -
S-adenosyl-L-methionine methylthioadenosine-lyase (1-aminocyclopropane-1-carboxylate-forming) | H+ + 5-Methylthioadenosine + 1-Aminocyclopropane-1-carboxylate → S-Adenosyl-L-methionine | cytosol | 4.4.1.14 | - | -
O-acetyl-L-homoserine:hydrogen sulfide S-(3-amino-3-carboxypropyl)transferase | H2S + O-Acetyl-L-homoserine → Acetate + Homocysteine | cytosol | 2.5.1.49, 4.2.99.10 | bin38.fa_assembly.RAST.CDS.661 and bin38.fa_assembly.RAST.CDS.2706 | -
L-Cysteine:2-oxoglutarate aminotransferase | 2-Oxoglutarate + L-Cysteine ⇌ L-Glutamate + Mercaptopyruvate | cytosol | 2.6.1.1, 2.6.1.3 | bin38.fa_assembly.RAST.CDS.2524_mRNA and bin38.fa_assembly.RAST.CDS.300 and bin38.fa_assembly.RAST.CDS.1184 and bin38.fa_assembly.RAST.CDS.2524 and bin38.fa_assembly.RAST.CDS.1184_mRNA and bin38.fa_assembly.RAST.CDS.3184 and bin38.fa_assembly.RAST.CDS.3184_mRNA | -
L-Cysteate:2-oxoglutarate aminotransferase | 2-Oxoglutarate + L-Cysteate ⇌ L-Glutamate + 3-Sulfopyruvate | cytosol | 2.6.1.1 | bin38.fa_assembly.RAST.CDS.2524_mRNA and bin38.fa_assembly.RAST.CDS.300 and bin38.fa_assembly.RAST.CDS.1184 and bin38.fa_assembly.RAST.CDS.2524 and bin38.fa_assembly.RAST.CDS.1184_mRNA and bin38.fa_assembly.RAST.CDS.3184 and bin38.fa_assembly.RAST.CDS.3184_mRNA | -
(R)-2-hydroxyacid:NAD+ oxidoreductase | NAD + (2R)-3-Sulfolactate ⇌ NADH + H+ + 3-Sulfopyruvate | cytosol | 1.1.1.272, 1.1.1.337 | bin38.fa_assembly.RAST.CDS.604_mRNA and bin38.fa_assembly.RAST.CDS.604 | -
O-Succinyl-L-homoserine succinate-lyase (adding cysteine) | L-Cysteine + O-Succinyl-L-homoserine → Succinate + H+ + (2R)-2-azaniumyl-4-{[(2R)-2-azaniumyl-2-carboxylatoethyl]sulfanyl}butanoate | cytosol | 2.5.1.48, 4.2.99.9 | bin38.fa_assembly.RAST.CDS.661 and bin38.fa_assembly.RAST.CDS.2706 | -
Acetyl-CoA:L-homoserine O-acetyltransferase | Acetyl-CoA + L-Homoserine → CoA + O-Acetyl-L-homoserine | cytosol | 2.3.1.31 | bin38.fa_assembly.RAST.CDS.662 and bin38.fa_assembly.RAST.CDS.662_mRNA | -
O-acetyl-L-homoserine acetate-lyase (L-homocysteine forming) | H2S2O3 + O-Acetyl-L-homoserine + trdrd → Acetate + H+ + Sulfite + Homocysteine + trdox | cytosol | - | bin38.fa_assembly.RAST.CDS.661 and bin38.fa_assembly.RAST.CDS.2706 | -
S-Adenosyl-L-homocysteine hydrolase | H2O + S-Adenosyl-homocysteine → Homocysteine + Adenosine | cytosol | 3.3.1.1 | bin38.fa_assembly.RAST.CDS.2130 and bin38.fa_assembly.RAST.CDS.2130_mRNA | -

Subsystem: Cysteine and methionine metabolism